# Nucleotide metabolism - Moraxella haemolytica
KEGG pathway mhac01232
Organism: Moraxella haemolytica (Prokaryotes > Bacteria > other Gammaproteobacteria > Moraxella)
Derived from the reference map by orthology, which does not show that the pathway is active here.
Class: Pathway map

Deoxyribonucleotide biosynthesis, ADP/GDP/CDP/UDP => dATP/dGTP/dCTP/dUTP (module M00053, complete in this genome)
Step 1: ADP => dADP. dADP + Thioredoxin disulfide + H2O <=> Thioredoxin + ADP (R02017, EC 1.17.4.1). Catalysed by ribonucleoside-diphosphate reductase alpha chain: nrdA (LU276_03775); ribonucleoside-diphosphate reductase beta chain: nrdB (LU276_05335).
Step 2: dADP <=> dATP. ATP + dADP <=> ADP + dATP (R01137, EC 2.7.4.6). Catalysed by nucleoside-diphosphate kinase: ndk (LU276_06065).
Step 3: New starting compound: GDP => dGDP. dGDP + Thioredoxin disulfide + H2O <=> GDP + Thioredoxin (R02019, EC 1.17.4.1). Catalysed by ribonucleoside-diphosphate reductase alpha chain: nrdA; ribonucleoside-diphosphate reductase beta chain: nrdB.
Step 4: dGDP <=> dGTP. ATP + dGDP <=> ADP + dGTP (R01857, EC 2.7.4.6). Catalysed by nucleoside-diphosphate kinase: ndk.
Step 5: New starting compound: CDP => dCDP. dCDP + Thioredoxin disulfide + H2O <=> Thioredoxin + CDP (R02024, EC 1.17.4.1). Catalysed by ribonucleoside-diphosphate reductase alpha chain: nrdA; ribonucleoside-diphosphate reductase beta chain: nrdB.
Step 6: dCDP <=> dCTP. ATP + dCDP <=> ADP + dCTP (R02326, EC 2.7.4.6). Catalysed by nucleoside-diphosphate kinase: ndk.
Step 7: New starting compound: UDP <=> dUDP. dUDP + Thioredoxin disulfide + H2O <=> Thioredoxin + UDP (R02018, EC 1.17.4.1). Catalysed by ribonucleoside-diphosphate reductase alpha chain: nrdA; ribonucleoside-diphosphate reductase beta chain: nrdB.
Step 8: dUDP <=> dUTP. ATP + dUDP <=> ADP + dUTP (R02331, EC 2.7.4.6). Catalysed by nucleoside-diphosphate kinase: ndk.

Pyrimidine deoxyribonucleotide biosynthesis, UDP => dTTP (module M00938, complete in this genome)
Step 1: UDP <=> dUDP. Reaction R02018 (nrdA, nrdB), as in step 7 of module M00053.
Step 2: dUDP <=> dUTP. Reaction R02331 (ndk), as in step 8 of module M00053.
Step 3: dUTP => dUMP. dUTP + H2O <=> dUMP + Diphosphate (R02100, EC 3.6.1.23). Catalysed by dUTP diphosphatase: dut (LU276_03140).
Step 4: dUMP => dTMP. dUMP + 5,10-Methylenetetrahydrofolate <=> Dihydrofolate + dTMP (R02101, EC 2.1.1.45). Catalysed by thymidylate synthase: LU276_07845.
Step 5: dTMP => dTDP. ATP + dTMP <=> ADP + dTDP (R02094, EC 2.7.4.9). Catalysed by dTMP kinase: tmk (LU276_09220).
Step 6: dTDP <=> dTTP. ATP + dTDP <=> ADP + dTTP (R02093, EC 2.7.4.6). Catalysed by nucleoside-diphosphate kinase: ndk.

Guanine ribonucleotide biosynthesis, IMP => GDP,GTP (module M00050, complete in this genome)
Step 1: IMP => Xanthosine 5'-phosphate. IMP + NAD+ + H2O <=> Xanthosine 5'-phosphate + NADH + H+ (R01130, EC 1.1.1.205). Catalysed by IMP dehydrogenase: guaB (LU276_02710).
Step 2: Xanthosine 5'-phosphate => GMP. ATP + Xanthosine 5'-phosphate + Ammonia <=> AMP + Diphosphate + GMP (R01230, EC 6.3.5.2). Catalysed by GMP synthase (glutamine-hydrolysing): guaA (LU276_00030). Alternatively: ATP + Xanthosine 5'-phosphate + L-Glutamine + H2O <=> AMP + Diphosphate + GMP + L-Glutamate (R01231, EC 6.3.5.2). Catalysed by GMP synthase (glutamine-hydrolysing): guaA.
Step 3: GMP <=> GDP. ATP + GMP <=> ADP + GDP (R00332, EC 2.7.4.8). Catalysed by guanylate kinase: gmk (LU276_07340).
Step 4: GDP <=> GTP. ATP + GDP <=> ADP + GTP (R00330, EC 2.7.4.6). Catalysed by nucleoside-diphosphate kinase: ndk.

Pyrimidine ribonucleotide biosynthesis, UMP => UDP/UTP,CDP/CTP (module M00052, complete in this genome)
Step 1: UMP <=> UDP. ATP + UMP <=> ADP + UDP (R00158, EC 2.7.4.22). Catalysed by uridylate kinase: pyrH (LU276_05555).
Step 2: UDP <=> UTP. ATP + UDP <=> ADP + UTP (R00156, EC 2.7.4.6). Catalysed by nucleoside-diphosphate kinase: ndk.
Step 3: UTP => CTP. ATP + UTP + Ammonia <=> ADP + Orthophosphate + CTP (R00571, EC 6.3.4.2). Catalysed by CTP synthase: LU276_06900. Alternatively: ATP + UTP + L-Glutamine + H2O <=> ADP + Orthophosphate + CTP + L-Glutamate (R00573, EC 6.3.4.2). Catalysed by CTP synthase: LU276_06900.
Step 4: CTP <=> CDP. ATP + CDP <=> ADP + CTP (R00570, EC 2.7.4.6). Catalysed by nucleoside-diphosphate kinase: ndk.

Adenine ribonucleotide biosynthesis, IMP => ADP,ATP (module M00049, complete in this genome)
Step 1: IMP => N6-(1,2-Dicarboxyethyl)-AMP. GTP + IMP + L-Aspartate <=> GDP + Orthophosphate + N6-(1,2-Dicarboxyethyl)-AMP (R01135, EC 6.3.4.4). Catalysed by adenylosuccinate synthase: LU276_05820.
Step 2: N6-(1,2-Dicarboxyethyl)-AMP => AMP. N6-(1,2-Dicarboxyethyl)-AMP <=> Fumarate + AMP (R01083, EC 4.3.2.2). Catalysed by adenylosuccinate lyase: purB (LU276_03720).
Step 3: AMP <=> ADP. ATP + AMP <=> 2 ADP (R00127, EC 2.7.4.3). Catalysed by adenylate kinase: adk (LU276_03265).
Step 4: ADP <=> ATP. ATP + NDP <=> ADP + Nucleoside triphosphate (R00331, EC 2.7.4.6). Catalysed by nucleoside-diphosphate kinase: ndk.

Adenine ribonucleotide degradation, AMP => Urate (module M00958, partly present)
Step 1: AMP => IMP. Reaction R00181. No gene is listed for this step.
Step 2: IMP => Inosine. IMP + H2O <=> Inosine + Orthophosphate (R01126, EC 3.1.3.5). Catalysed by 5'-nucleotidase: LU276_02075.
Step 3: From the substrate of step 1: AMP => Adenosine. AMP + H2O <=> Adenosine + Orthophosphate (R00183, EC 3.1.3.5). Catalysed by 5'-nucleotidase: LU276_02075.
Step 4: Adenosine => Inosine. Adenosine + H2O <=> Inosine + Ammonia (R01560, EC 3.5.4.4). Catalysed by purine-nucleoside/S-methyl-5'-thioadenosine phosphorylase / adenosine deaminase: LU276_04700.
Step 5: Inosine <=> Hypoxanthine. Inosine + Orthophosphate <=> Hypoxanthine + alpha-D-Ribose 1-phosphate (R01863, EC 2.4.2.1). Catalysed by purine-nucleoside/S-methyl-5'-thioadenosine phosphorylase / adenosine deaminase: LU276_04700.
Step 6: Hypoxanthine => Xanthine. Reaction R01768 or R01769. No gene is listed for this step.
Step 7: Xanthine => Urate. Reaction R02103 or R02107. No gene is listed for this step.

Guanine ribonucleotide degradation, GMP => Urate (module M00959, partly present)
Step 1: GMP => Guanosine. GMP + H2O <=> Guanosine + Orthophosphate (R01227, EC 3.1.3.5). Catalysed by 5'-nucleotidase: LU276_02075.
Step 2: Guanosine <=> Guanine. Guanosine + Orthophosphate <=> Guanine + alpha-D-Ribose 1-phosphate (R02147, EC 2.4.2.1). Catalysed by purine-nucleoside/S-methyl-5'-thioadenosine phosphorylase / adenosine deaminase: LU276_04700.
Step 3: Guanine => Xanthine. Reaction R01676. No gene is listed for this step.
Step 4: Xanthine => Urate. Reaction R02103 or R02107. No gene is listed for this step.

Further reactions
* Adenine <=> AMP. AMP + Diphosphate <=> Adenine + 5-Phospho-alpha-D-ribose 1-diphosphate (R00190, EC 2.4.2.7). Catalysed by adenine phosphoribosyltransferase: apt (LU276_06090).
* Hypoxanthine => IMP. IMP + Diphosphate <=> Hypoxanthine + 5-Phospho-alpha-D-ribose 1-diphosphate (R01132, EC 2.4.2.8). Catalysed by hypoxanthine phosphoribosyltransferase: hpt (LU276_03320).
* dGTP => Deoxyguanosine. dGTP + H2O <=> Deoxyguanosine + Triphosphate (R01856, EC 3.1.5.1). Catalysed by dGTPase: LU276_09770.
* dGMP => Deoxyguanosine. dGMP + H2O <=> Deoxyguanosine + Orthophosphate (R01968, EC 3.1.3.5). Catalysed by 5'-nucleotidase: LU276_02075.
* Guanine => GMP. GMP + Diphosphate <=> Guanine + 5-Phospho-alpha-D-ribose 1-diphosphate (R01229, EC 2.4.2.8). Catalysed by hypoxanthine phosphoribosyltransferase: hpt.
* dGMP <=> dGDP. ATP + dGMP <=> ADP + dGDP (R02090, EC 2.7.4.8). Catalysed by guanylate kinase: gmk.
* Uracil => UMP. UMP + Diphosphate <=> Uracil + 5-Phospho-alpha-D-ribose 1-diphosphate (R00966, EC 2.4.2.9). Catalysed by uracil phosphoribosyltransferase: upp (LU276_08915).
* UMP => Uridine. UMP + H2O <=> Uridine + Orthophosphate (R00963, EC 3.1.3.5). Catalysed by 5'-nucleotidase: LU276_02075.
* CMP => Cytidine. CMP + H2O <=> Cytidine + Orthophosphate (R00511, EC 3.1.3.5). Catalysed by 5'-nucleotidase: LU276_02075.
* CMP <=> CDP. ATP + CMP <=> ADP + CDP (R00512, EC 2.7.4.25). Catalysed by CMP/dCMP kinase: cmk (LU276_03510).
* dUMP => dUDP. ATP + dUMP <=> ADP + dUDP (R02098, EC 2.7.4.9). Catalysed by dTMP kinase: tmk.
* dUMP => Deoxyuridine. dUMP + H2O <=> Deoxyuridine + Orthophosphate (R02102, EC 3.1.3.5). Catalysed by 5'-nucleotidase: LU276_02075.
* dCMP => Deoxycytidine. dCMP + H2O <=> Deoxycytidine + Orthophosphate (R01664, EC 3.1.3.5). Catalysed by 5'-nucleotidase: LU276_02075.
* dCMP <=> dCDP. ATP + dCMP <=> ADP + dCDP (R01665, EC 2.7.4.25). Catalysed by CMP/dCMP kinase: cmk.
* dCTP => dUTP. dCTP + H2O <=> dUTP + Ammonia (R02325, EC 3.5.4.13). Catalysed by dCTP deaminase: dcd (LU276_05475).
* dTMP => Thymidine. dTMP + H2O <=> Thymidine + Orthophosphate (R01569, EC 3.1.3.5). Catalysed by 5'-nucleotidase: LU276_02075.
* dTTP => dTMP. dTTP + H2O <=> dTMP + Diphosphate (R11323, EC 3.6.1.9, 3.6.1.-). Catalysed by nucleoside triphosphate diphosphatase: mazG (LU276_09445); nucleoside triphosphate pyrophosphatase: LU276_01535.
* Adenosine <=> Adenine. Adenosine + Orthophosphate <=> Adenine + alpha-D-Ribose 1-phosphate (R01561, EC 2.4.2.1). Catalysed by purine-nucleoside/S-methyl-5'-thioadenosine phosphorylase / adenosine deaminase: LU276_04700.
* Xanthine => Xanthosine 5'-phosphate. Xanthosine 5'-phosphate + Diphosphate <=> Xanthine + 5-Phospho-alpha-D-ribose 1-diphosphate (R02142, EC 2.4.2.8). Catalysed by hypoxanthine phosphoribosyltransferase: hpt.
* Xanthosine 5'-phosphate => Xanthosine. Xanthosine 5'-phosphate + H2O <=> Xanthosine + Orthophosphate (R02719, EC 3.1.3.5). Catalysed by 5'-nucleotidase: LU276_02075.
* ATP => AMP. ATP + H2O <=> AMP + Diphosphate (R00087, EC 3.6.1.9). Catalysed by nucleoside triphosphate diphosphatase: mazG.
* GTP => GMP. GTP + H2O <=> GMP + Diphosphate (R00426, EC 3.6.1.9). Catalysed by nucleoside triphosphate diphosphatase: mazG.
* UTP => UMP. UTP + H2O <=> UMP + Diphosphate (R00662, EC 3.6.1.9, 3.6.1.-). Catalysed by nucleoside triphosphate diphosphatase: mazG; nucleoside triphosphate pyrophosphatase: LU276_01535.
* CTP => CMP. CTP + H2O <=> CMP + Diphosphate (R00515, EC 3.6.1.9, 3.6.1.-). Catalysed by nucleoside triphosphate diphosphatase: mazG; nucleoside triphosphate pyrophosphatase: LU276_01535.
* XTP => Xanthosine 5'-phosphate. XTP + H2O <=> Xanthosine 5'-phosphate + Diphosphate (R02720, EC 3.6.1.66). Catalysed by XTP/dITP diphosphohydrolase: rdgB (LU276_00360).
* dIDP <=> dITP. ATP + dIDP <=> ADP + dITP (R03530, EC 2.7.4.6). Catalysed by nucleoside-diphosphate kinase: ndk.
* dITP => 2'-Deoxyinosine 5'-phosphate. dITP + H2O <=> 2'-Deoxyinosine 5'-phosphate + Diphosphate (R03531, EC 3.6.1.66). Catalysed by XTP/dITP diphosphohydrolase: rdgB.
* 2'-Deoxyinosine 5'-phosphate => Deoxyinosine. 2'-Deoxyinosine 5'-phosphate + H2O <=> Deoxyinosine + Orthophosphate (R12958, EC 3.1.3.5). Catalysed by 5'-nucleotidase: LU276_02075.
* IDP <=> ITP. ATP + IDP <=> ADP + ITP (R00722, EC 2.7.4.6). Catalysed by nucleoside-diphosphate kinase: ndk.
* dAMP <=> dADP. ATP + dAMP <=> ADP + dADP (R01547, EC 2.7.4.3). Catalysed by adenylate kinase: adk.
* dAMP => Deoxyadenosine. dAMP + H2O <=> Deoxyadenosine + Orthophosphate (R02088, EC 3.1.3.5). Catalysed by 5'-nucleotidase: LU276_02075.

Modules complete in this genome
* Adenine ribonucleotide biosynthesis, IMP => ADP,ATP (M00049)
* Guanine ribonucleotide biosynthesis, IMP => GDP,GTP (M00050)
* Pyrimidine ribonucleotide biosynthesis, UMP => UDP/UTP,CDP/CTP (M00052)
* Deoxyribonucleotide biosynthesis, ADP/GDP/CDP/UDP => dATP/dGTP/dCTP/dUTP (M00053)
* Pyrimidine deoxyribonucleotide biosynthesis, UDP => dTTP (M00938)
